SRR9274807.asm1 (Gibbons-Lab/2021_microbiome_course_data): Amino acid metabolism: Valine, Leucine and Isoleucine biosynthesis
Organism: an organism or community that the file does not name
3 reactions and 3 genes.
The model file names no subsystems; reactions are grouped by the subsystem or pathway that their identifiers have in BiGG, VMH, KEGG or MetaCyc, so a group may be only a fragment of its pathway.

- 2-(alpha-Hydroxyethyl)thiamine diphosphate + Pyruvate => (S)-2-Acetolactate + Thiamine diphosphate in the cytosol. Acetolactate synthase (step 2), encoded by k141_30_12 or k141_30_13.
- (S)-2-Aceto-2-hydroxybutanoate => (R)-3-Hydroxy-3-methyl-2-oxopentanoate in the cytosol. Ketol-acid reductoisomerase, encoded by k141_65_10.
- (R)-3-Hydroxy-3-methyl-2-oxopentanoate + H+ + NADPH => (R)-2,3-Dihydroxy-3-methylpentanoate + NADP+ in the cytosol. Ketol-acid reductoisomerase, (R)-2,3-Dihydroxy-3-methylpentanoate forming, encoded by k141_65_10.